Cardiolipin Biosynthesis CL(i-14:0/i-14:0/18:0/i-24:0) (PW530879)

Organism: Mus musculus
Category: Metabolic
Propagated by homology from PW402151

Reactions among these elements
1. Dihydroxyacetone phosphate + NADH => Glycerol 3-phosphate + NAD; enzyme: Glycerol-3-phosphate dehydrogenase [NAD(+)], cytoplasmic (Gpd1)
2. Isotetradecanoyl-CoA + Glycerol 3-phosphate => Coenzyme A + LysoPA(i-14:0/0:0); enzyme: Glycerol-3-phosphate acyltransferase
3. LysoPA(i-14:0/0:0) + Isotetradecanoyl-CoA => PA(i-14:0/i-14:0) + Coenzyme A; enzyme: 1-Acyl-sn-glycerol-3-phosphate acyltransferase epsilon
4. Cytidine triphosphate + PA(i-14:0/i-14:0) => Pyrophosphate + CDP-DG(i-14:0/i-14:0); enzyme: Phosphatidate cytidylyltransferase 2
5. CDP-DG(i-14:0/i-14:0) + Glycerol 3-phosphate => PGP(i-14:0/i-14:0) + Cytidine monophosphate; enzyme: CDP-diacylglycerol--glycerol-3-phosphate 3-phosphatidyltransferase, mitochondrial

Proteins
Glycerol-3-phosphate dehydrogenase [NAD(+)], cytoplasmic (Gpd1, P13707); Glycerol-3-phosphate dehydrogenase [NAD(+)], cytoplasmic (Gpd1, Q5DTS5); 1-Acyl-sn-glycerol-3-phosphate acyltransferase epsilon (Agpat5, Q9D1E8); 1-acyl-sn-glycerol-3-phosphate acyltransferase epsilon (Agpat5, Q8CGN6); Phosphatidate cytidylyltransferase 2 (Cds2, Q99L43); Phosphatidate cytidylyltransferase 2 (Cds2, Q6NSU1); CDP-diacylglycerol--glycerol-3-phosphate 3-phosphatidyltransferase, mitochondrial (Pgs1, Q8BHF7); CDP-diacylglycerol--glycerol-3-phosphate 3-phosphatidyltransferase, mitochondrial (Pgs1, Q8R4R7); Phosphatidylglycerophosphatase and protein-tyrosine phosphatase 1 (Ptpmt1, Q66GT5); Phosphatidylglycerophosphatase and protein-tyrosine phosphatase 1 (Ptpmt1, Q9D622); Glycerol-3-phosphate acyltransferase; Cardiolipin synthase

Genes in the diagram
Gpam, Crls1

Metabolites
CDP-DG(i-14:0/i-14:0); Coenzyme A; Cytidine monophosphate; Cytidine triphosphate; Dihydroxyacetone phosphate; Glycerol 3-phosphate; Hydrogen Ion; Isotetradecanoyl-CoA; LysoPA(i-14:0/0:0); NAD; NADH; PA(i-14:0/i-14:0); PG(16:0/16:0); PGP(i-14:0/i-14:0); Phosphate; Pyrophosphate; Water

Description
Cardiolipin (CL) is an important component of the inner mitochondrial membrane where it constitutes about 20% of the total lipid composition. It is essential for the optimal function of numerous enzymes that are involved in mitochondrial energy metabolism (Wikipedia). Cardiolipin biosynthesis occurs mainly in the mitochondria, but there also exists an alternative synthesis route for CDP-diacylglycerol that takes place in the endoplasmic reticulum. This second route may supplement this pathway. All membrane-localized enzymes are coloured dark green in the image. First, dihydroxyacetone phosphate (or glycerone phosphate) from glycolysis is used by the cytosolic enzyme glycerol-3-phosphate dehydrogenase [NAD(+)] to synthesize sn-glycerol 3-phosphate. Second, the mitochondrial outer membrane enzyme glycerol-3-phosphate acyltransferase esterifies an acyl-group to the sn-1 position of sn-glycerol 3-phosphate to form 1-acyl-sn-glycerol 3-phosphate (lysophosphatidic acid or LPA). Third, the enzyme 1-acyl-sn-glycerol-3-phosphate acyltransferase converts LPA into phosphatidic acid (PA or 1,2-diacyl-sn-glycerol 3-phosphate) by esterifying an acyl-group to the sn-2 position of the glycerol backbone. PA is then transferred to the inner mitochondrial membrane to continue cardiolipin synthesis. Fourth, magnesium-dependent phosphatidate cytidylyltransferase catalyzes the conversion of PA into CDP-diacylglycerol. Fifth, CDP-diacylglycerol--glycerol-3-phosphate 3-phosphatidyltransferase synthesizes phosphatidylglycerophosphate (PGP). Sixth, phosphatidylglycerophosphatase and protein-tyrosine phosphatase dephosphorylates PGP to form phosphatidylglycerol (PG). Last, cardiolipin synthase catalyzes the synthesis of cardiolipin by transferring a phosphatidyl group from a second CDP-diacylglycerol to PG. It requires a divalent metal cation cofactor.